A KEGG organism pathway
Organism: Nocardioides sp. TF02-7 (Prokaryotes > Bacteria > Actinomycetota > Nocardioides)
Genes are placed on KEGG's reference pathway by orthology. The organism may not use every step.
Only part of this genome's gene assignments is listed here.

Genes
* MF408_18655: FAD-binding oxidoreductase [K00273; EC 1.4.3.3]
* MF408_10045: FAD-binding oxidoreductase [K00803; EC 2.5.1.26]
* MF408_10315: hydroxymethylglutaryl-CoA lyase [K01640; EC 4.1.3.4]
* MF408_00630: AMP-binding protein [K01897; EC 6.2.1.3]
* nudC (MF408_17400): NAD+ diphosphatase [K03426; EC 3.6.1.22]

The pathway described above: Peroxisome - Nocardioides sp. TF02-7
KEGG pathway nof04146
Class: Cellular Processes > Transport and catabolism
